One subsystem of 1781.90 (emmamglass/ProbioticsAndWomensHealth), a genome-scale metabolic model of Mycobacterium marinum: 23 reactions and 39 genes.
The model file names no subsystems; reactions are grouped by the subsystem or pathway that their identifiers have in BiGG, VMH, KEGG or MetaCyc, so a group may be only a fragment of its pathway.
Identifiers like slw:BRW62_04035 are KEGG genes, often of other species, which seem to stand in for this genome's matching genes.

1. (S)-1-Pyrroline-5-Carboxylate:Nadp+ Oxidoreductase, EC 1.5.1.12
   2 H2O + NADP + 1-Pyrroline-5-carboxylate ⇌ NADPH + L-Glutamate + H+  (cytosol)
   Genes: slw:BRW62_04035 or mmi:MMAR_4253

2. Glutamate-Ammonia Ligase, EC 6.3.1.2
   ATP + NH3 + L-Glutamate → L-Glutamine + ADP + Phosphate + H+  (cytosol)
   Genes: mmi:MMAR_3549 or mmi:MMAR_3294 or mmae:MMARE11_31910 or mmi:MMAR_2763

3. Glucosamine--Fructose-6-Phosphate Aminotransferase (Isomerizing), EC 2.6.1.16
   L-Glutamine + D-fructose-6-phosphate ⇌ L-Glutamate + D-Glucosamine phosphate  (cytosol)
   Genes: stem:CLM74_18380 or mli:MULP_01246

4. 1-Pyrroline-5-Carboxylate Dehydrogenase, EC 1.5.1.12
   2 H2O + NAD + 1-Pyrroline-5-carboxylate ⇌ NADH + L-Glutamate + H+  (cytosol)
   Genes: slw:BRW62_04035 or mmi:MMAR_4253

5. GLUDC, EC 4.1.1.15
   L-Glutamate + H+ → CO2 + GABA  (cytosol)
   Genes: mmi:MMAR_1118

6. Gaba Transaminase, EC 2.6.1.19
   2-Oxoglutarate + GABA ⇌ L-Glutamate + 4-Oxobutanoate  (cytosol)
   Genes: mmi:MMAR_2118

7. 2-oxoglutarate-glutamate aminotransferase, EC 2.6.1.1
   2-Oxoglutarate + L-Aspartate ⇌ L-Glutamate + Oxaloacetate  (cytosol)
   Genes: dra:DR_0623

8. L-Glutamate:NAD+ oxidoreductase (deaminating), EC 1.4.1.2, 1.4.1.3, 1.4.1.4
   H2O + NAD + L-Glutamate ⇌ NADH + NH3 + 2-Oxoglutarate + H+  (cytosol)
   Genes: mmi:MMAR_3829

9. 2-Oxoglutaramate amidohydrolase, EC 3.5.1.-, 3.5.1.111, 3.5.1.3
   2-Oxoglutaramate + H2O ⇌ NH3 + 2-Oxoglutarate  (cytosol)
   Genes: hgn:E6W36_08880 or mema:MMAB1_0883

10. GOGAT, EC 1.4.1.13
   NADP + 2 L-Glutamate ⇌ NADPH + 2-Oxoglutarate + L-Glutamine + H+  (cytosol)
   Genes: ave:Arcve_0800 or mul:MUL_5036 or mmi:MMAR_5413 or obg:Verru16b_00045 or fia:NA23_10135

11. Glutamate Dehydrogenase 2, EC 1.4.1.3, 1.4.1.4
   H2O + NADP + L-Glutamate ⇌ NADPH + NH3 + 2-Oxoglutarate + H+  (cytosol)
   Genes: ave:Arcve_0800 or mul:MUL_5036 or mmi:MMAR_5413 or obg:Verru16b_00045 or fia:NA23_10135

12. ALT, EC 2.6.1.2
   2-Oxoglutarate + L-Alanine ⇌ Pyruvate + L-Glutamate  (cytosol)
   Genes: mul:MUL_0573

13. L-Alanine:NAD+ oxidoreductase (deaminating), EC 1.4.1.1
   H2O + NAD + L-Alanine ⇌ NADH + NH3 + Pyruvate + H+  (cytosol)
   Genes: mmi:MMAR_1928 or avc:NCTC10951_01568

14. GLUN, EC 3.5.1.2, 3.5.1.38, 6.3.5.4
   H2O + L-Glutamine → NH3 + L-Glutamate  (cytosol)
   Genes: mli:MULP_02966 or fsy:FsymDg_3316 or haxi:HAALTHF_04080n or mul:MUL_3484 or mmi:MMAR_2198

15. AS, EC 6.3.5.4
   H2O + ATP + L-Aspartate + L-Glutamine → PPi + AMP + L-Glutamate + 2 H+ + L-Asparagine  (cytosol)
   Genes: mmi:MMAR_3245

16. ASNN, EC 3.5.1.1, 3.5.1.38
   L-Asparagine + H2O → NH3 + L-Aspartate  (cytosol)
   Genes: slau:SLA_1544 or mli:MULP_03263

17. L-ASPARTATE-OXIDASE-RXN, EC 1.4.3.16, 1.4.3.2
   H2O + O2 + L-Aspartate → NH3 + H2O2 + Oxaloacetate  (cytosol)
   Genes: mmi:MMAR_2392

18. 2-Oxosuccinamate amidohydrolase, EC 3.5.1.-, 3.5.1.3
   2-Oxosuccinamate + H2O ⇌ NH3 + Oxaloacetate  (cytosol)
   Genes: hgn:E6W36_08880 or mema:MMAB1_0883

19. L-Aspartate ammonia-lyase, EC 3.5.1.38, 4.3.1.1
   L-Aspartate ⇌ NH3 + Fumarate  (cytosol)
   Genes: ial:IALB_2646

20. 2-(Nomega-L-arginino)succinate arginine-lyase (fumarate-forming), EC 4.3.2.1
   L-Argininosuccinate ⇌ L-Arginine + Fumarate  (cytosol)
   Genes: cbol:CGC65_22565 or mmi:MMAR_2469

21. ARGSS, EC 6.3.4.5
   Citrulline + ATP + L-Aspartate → PPi + AMP + 2 H+ + L-Argininosuccinate  (cytosol)
   Genes: mmi:MMAR_2468

22. Succinate-Semialdehyde Dehydrogenase (Nad(P)+), EC 1.2.1.16, 1.2.1.79
   H2O + NADP + 4-Oxobutanoate ⇌ NADPH + Succinate + 2 H+  (cytosol)
   Genes: mmae:MMARE11_04470 or halp:DOS48_07970 or mnv:MNVI_19830 or mmi:MMAR_2571

23. Succinate-semialdehyde dehydrogenase, EC 1.2.1.16, 1.2.1.24
   H2O + NAD + 4-Oxobutanoate ⇌ NADH + Succinate + 2 H+  (cytosol)
   Genes: mmae:MMARE11_04470 or halp:DOS48_07970 or mnv:MNVI_19830 or mmi:MMAR_2571

Genes: mmi:MMAR_3549, mmi:MMAR_3294, mmae:MMARE11_31910, mmi:MMAR_2763, mmi:MMAR_2392, slw:BRW62_04035, mmi:MMAR_4253, hgn:E6W36_08880, mema:MMAB1_0883, stem:CLM74_18380, mli:MULP_01246, mmi:MMAR_1118, mli:MULP_02966, fsy:FsymDg_3316, haxi:HAALTHF_04080n, mul:MUL_3484, mmi:MMAR_2198, slau:SLA_1544, mli:MULP_03263, dra:DR_0623, mmi:MMAR_3829, mmae:MMARE11_04470, halp:DOS48_07970, mnv:MNVI_19830, mmi:MMAR_2571, ave:Arcve_0800, mul:MUL_5036, mmi:MMAR_5413, obg:Verru16b_00045, fia:NA23_10135, ial:IALB_2646, cbol:CGC65_22565, mmi:MMAR_2469, mmi:MMAR_1928, avc:NCTC10951_01568, mmi:MMAR_2468, mul:MUL_0573, mmi:MMAR_3245, mmi:MMAR_2118

Subsystem: Alanine, aspartate and glutamate metabolism